One subsystem of Path2Models BMID000000140706, a genome-scale metabolic model of Uncultured methanogenic archaeon RC-I: 27 reactions and 51 genes.
The model assigns no subsystems; reactions are grouped by the KEGG pathway of their KEGG reaction, so a group may be only a fragment of its pathway. Arrows are two-way because the pipeline did not curate directions.

reaction | equation | compartment | EC | gene rule | PMID
L-Cysteine:tRNA(Cys) ligase (AMP-forming) | H(+) + ATP + L-cysteine zwitterion + tRNA(Cys) <=> diphosphate(3-) + AMP + L-cysteinyl-tRNA(Cys) | intracellular | 6.1.1.16 | cysS [RRC371] or MetaCyc_GH5P_144_MONOMER | -
O-phospho-L-seryl-tRNACys:hydrogen sulfide 2-aminopropanoate transferase | hydrogen sulfide + O-Phosphoseryl-tRNA(Cys) <=> phosphate + L-cysteinyl-tRNA(Cys) | intracellular | 2.5.1.73 | pscS [RCIX1553] or pscS [RCIX2270] | -
L-glutamate:tRNA(Glu) ligase (AMP-forming) | ATP + L-glutamate + tRNA(Glu) <=> diphosphate(3-) + AMP + L-glutamyl-tRNA(Glu) | intracellular | 6.1.1.17, 6.1.1.24 | RCI_RS14565 [LRC306] or MetaCyc_GH5P_2640_MONOMER | -
Glu-tRNA(Gln):L-glutamine amido-ligase(ADP-forming) | H2O + ATP + L-glutamine zwitterion + L-glutamyl-tRNA(Glu) <=> 2 H(+) + ADP + L-glutamate + Gln-tRNA(Gln) + phosphate | intracellular | 6.3.5.7 | gatC [RCIX2429] or gatA [RCIX2430] or gatB [RCIX2431] or gatD [RCIX272] or gatE [RCIX273] or MetaCyc_GH5P_625_MONOMER or MetaCyc_GH5P_626_MONOMER or MetaCyc_GH5P_627_MONOMER or MetaCyc_GH5P_2276_MONOMER | -
L-Glutamine:tRNA(Gln) ligase (AMP-forming) | H(+) + diphosphate(3-) + AMP + Gln-tRNA(Gln) <=> ATP + L-glutamine zwitterion + tRNA(Gln) | intracellular | 6.1.1.18 | - | -
Asp-tRNA(Asn):L-glutamine amido-ligase (ADP-forming) | H2O + ATP + L-glutamine zwitterion + L-aspartyl-tRNA(Asn) <=> 2 H(+) + ADP + L-glutamate + Asn-tRNA(Asn) + phosphate | intracellular | 6.3.5.6 | gatC [RCIX2429] or gatA [RCIX2430] or gatB [RCIX2431] or MetaCyc_GH5P_625_MONOMER or MetaCyc_GH5P_626_MONOMER or MetaCyc_GH5P_627_MONOMER or MetaCyc_GH5P_2276_MONOMER | -
L-Asparagine:tRNA(Asn) ligase (AMP-forming) | H(+) + diphosphate(3-) + AMP + Asn-tRNA(Asn) <=> L-asparagine zwitterion + ATP + tRNA(Asn) | intracellular | 6.1.1.22 | asnS [RCIX1877] or MetaCyc_GH5P_1078_MONOMER | -
L-Aspartate:tRNAAsp ligase (AMP-forming) | ATP + L-aspartate(1-) + tRNA(Asn) <=> diphosphate(3-) + AMP + L-aspartyl-tRNA(Asn) | intracellular | 6.1.1.-, 6.1.1.23 | MetaCyc_GH5P_1078_MONOMER | -
L-Aspartate:tRNA(Asp) ligase (AMP-forming) | ATP + L-aspartate(1-) + tRNA(Asp) <=> diphosphate(3-) + AMP + L-aspartyl-tRNA(Asn) | intracellular | 6.1.1.12, 6.1.1.23 | aspS [RCIX42] or MetaCyc_MONOMERH5P_77 | -
L-Isoleucine:tRNA(Ile) ligase (AMP-forming) | H(+) + diphosphate(3-) + AMP + L-isoleucyl-tRNA(Ile) <=> L-isoleucine zwitterion + ATP + tRNA(Ile) | intracellular | 6.1.1.5 | ileS [RCIX379] or MetaCyc_GH5P_2197_MONOMER | -
L-Histidine:tRNA(His) ligase (AMP-forming) | H(+) + diphosphate(3-) + AMP + L-histidyl-tRNA(His) <=> L-histidine zwitterion + ATP + tRNA(His) | intracellular | 6.1.1.21 | hisS [LRC67] or MetaCyc_MONOMERH5P_13 | -
L-Phenylalanine:tRNA(Ala) ligase (AMP-forming) | H(+) + diphosphate(3-) + AMP + L-phenylalanyl-tRNA(Phe) <=> ATP + tRNA(Phe) + L-phenylalanine | intracellular | 6.1.1.20 | pheS [RRC220] or pheT [RRC225] or MetaCyc_GH5P_259_MONOMER or MetaCyc_GH5P_262_MONOMER | -
L-Arginine:tRNA(Arg) ligase (AMP-forming) | 2 H(+) + diphosphate(3-) + AMP + Arg-tRNA(Arg) <=> ATP + L-argininium(1+) + tRNA(Arg) | intracellular | 6.1.1.19 | argS [RCIX568] or MetaCyc_GH5P_2053_MONOMER | -
glycine:tRNA(Gly) ligase (AMP-forming) | H(+) + diphosphate(3-) + AMP + glycyl-tRNA(Gly) <=> glycine + ATP + tRNA(Gly) | intracellular | 6.1.1.14 | glyS [RCIX1267] or MetaCyc_GH5P_1538_MONOMER | -
L-Serine:tRNA(Ser) ligase (AMP-forming) | H(+) + diphosphate(3-) + AMP + L-seryl-tRNA(Ser) <=> ATP + L-serine + tRNA(Ser) | intracellular | 6.1.1.11 | serS [LRC224] or MetaCyc_GH5P_2700_MONOMER | -
L-serine:tRNASec ligase (AMP-forming) | H(+) + ATP + L-serine + tRNA(Sec) <=> diphosphate(3-) + AMP + L-seryl-tRNA(Sec) | intracellular | 6.1.1.11 | serS [LRC224] or MetaCyc_GH5P_2700_MONOMER | -
L-Methionine:tRNAMet ligase (AMP-forming) | H(+) + diphosphate(3-) + AMP + Met-tRNA(Met) <=> ATP + L-methionine zwitterion + tRNA(Met) | intracellular | 6.1.1.10 | metG [RRC417] or MetaCyc_GH5P_109_MONOMER | -
L-Valine:tRNAVal ligase (AMP-forming) | H(+) + diphosphate(3-) + AMP + L-valyl-tRNA(Val) <=> L-valine zwitterion + ATP + tRNA(Val) | intracellular | 6.1.1.9 | RCI_RS14585 [LRC303] or MetaCyc_GH5P_2643_MONOMER | -
L-Alanine:tRNA(Ala) ligase (AMP-forming) | H(+) + diphosphate(3-) + AMP + Ala-tRNA(Ala) <=> ATP + L-alanine zwitterion + tRNA(Ala) | intracellular | 6.1.1.7 | alaS [RCIX939] or MetaCyc_GH5P_1780_MONOMER | -
L-Lysine:tRNALys ligase (AMP-forming) | H(+) + ATP + L-lysinium(1+) + MNXM95609 <=> diphosphate(3-) + AMP + L-lysyl-tRNA(Lys) | intracellular | 6.1.1.6 | lysS [RCIX1106] or MetaCyc_GH5P_1653_MONOMER | -
L-Leucine:tRNA(Leu) ligase (AMP-forming) | H(+) + diphosphate(3-) + AMP + Leu-tRNA(Leu) <=> L-leucine zwitterion + ATP + tRNA(Leu) | intracellular | 6.1.1.4 | leuS [RCIX858] or MetaCyc_GH5P_1836_MONOMER | -
L-Threonine:tRNA(Thr) ligase (AMP-forming) | H(+) + diphosphate(3-) + AMP + L-threonyl-tRNA(Thr) <=> L-threonine zwitterion + ATP + tRNA(Thr) | intracellular | 6.1.1.3 | RCI_RS06705 [RCIX1693] or MetaCyc_GH5P_1212_MONOMER | -
L-Tryptophan -tRNA(Trp) ligase (AMP-forming) | H(+) + diphosphate(3-) + AMP + L-tryptophyl-tRNA(Trp) <=> ATP + tRNA(Trp) + L-tryptophan zwitterion | intracellular | 6.1.1.2 | RCI_RS01555 [RRC219] or MetaCyc_GH5P_263_MONOMER | -
L-Tyrosine:tRNA(Tyr) ligase (AMP-forming) | H(+) + diphosphate(3-) + AMP + L-tyrosyl-tRNA(Tyr) <=> ATP + L-tyrosine zwitterion + tRNA(Tyr) | intracellular | 6.1.1.1 | RCI_RS03840 [RCIX2415] or MetaCyc_GH5P_638_MONOMER | -
L-proline:tRNA(Pro) ligase (AMP-forming) | H(+) + diphosphate(3-) + AMP + L-prolyl-tRNA(Pro) <=> L-proline + ATP + tRNA(Pro) | intracellular | 6.1.1.15 | proS [RRC469] or MetaCyc_GH5P_68_MONOMER | -
O-phospho-L-serine:tRNA(Cys) ligase (AMP-forming) | ATP + O-phospho-L-serine + tRNA(Cys) <=> diphosphate(3-) + AMP + O-Phosphoseryl-tRNA(Cys) | intracellular | 6.1.1.27 | sepS [RRC273] | -
L-Glutamate:tRNA(Gln) ligase (AMP-forming) | H(+) + ATP + tRNA(Gln) + L-glutamate <=> diphosphate(3-) + AMP + L-glutamyl-tRNA(Glu) | intracellular | 6.1.1.24 | - | -

Genes: RCI_RS14565, MetaCyc_GH5P_2640_MONOMER, ileS, MetaCyc_GH5P_2197_MONOMER, asnS, MetaCyc_GH5P_1078_MONOMER, hisS, MetaCyc_MONOMERH5P_13, pheS, pheT, MetaCyc_GH5P_259_MONOMER, MetaCyc_GH5P_262_MONOMER, argS, MetaCyc_GH5P_2053_MONOMER, cysS, MetaCyc_GH5P_144_MONOMER, glyS, MetaCyc_GH5P_1538_MONOMER, aspS, MetaCyc_MONOMERH5P_77, serS, MetaCyc_GH5P_2700_MONOMER, metG, MetaCyc_GH5P_109_MONOMER, RCI_RS14585, MetaCyc_GH5P_2643_MONOMER, alaS, MetaCyc_GH5P_1780_MONOMER, lysS, MetaCyc_GH5P_1653_MONOMER, leuS, MetaCyc_GH5P_1836_MONOMER, RCI_RS06705, MetaCyc_GH5P_1212_MONOMER, RCI_RS01555, MetaCyc_GH5P_263_MONOMER, RCI_RS03840, MetaCyc_GH5P_638_MONOMER, proS, MetaCyc_GH5P_68_MONOMER, gatC, gatA, gatB, gatD, gatE, MetaCyc_GH5P_625_MONOMER, MetaCyc_GH5P_626_MONOMER, MetaCyc_GH5P_627_MONOMER, MetaCyc_GH5P_2276_MONOMER, pscS, sepS

Subsystem: Aminoacyl-tRNA biosynthesis